A KEGG organism pathway
Organism: Bacillus anthracis A0248 (Prokaryotes > Bacteria > Bacilli > Bacillus)
Genes are placed on KEGG's reference pathway by orthology. The organism may not use every step.

[Interactions and regulation (reference wiring, genes placed by orthology)]
* BAA_5306 [vanRB] induces expression of BAA_2136 [vanY] group (BAA_2136 [vanY], BAA_2585 [vanY], BAA_4766 [vanY], BAA_5116 [vanY]).

[Genes]
* BAA_5306: DNA-binding response regulator [K18344]
* ddlB (BAA_2673): D-alanine--D-alanine ligase [K01921; EC 6.3.2.4]
* dal1 (BAA_0279): alanine racemase [K01775; EC 5.1.1.1]
* dal2 (BAA_2145): alanine racemase [K01775; EC 5.1.1.1]
* murF (BAA_0273): UDP-N-acetylmuramoyl-tripeptide--D-alanyl-D-alanine ligase [K01929; EC 6.3.2.10]
* mraY (BAA_4078): phospho-N-acetylmuramoyl-pentapeptide-transferase [K01000; EC 2.7.8.13]
* murG1 (BAA_4075): undecaprenyldiphospho-muramoylpentapeptide beta-N-acetylglucosaminyltransferase [K02563; EC 2.4.1.227]
* murG2 (BAA_4494): undecaprenyldiphospho-muramoylpentapeptide beta-N-acetylglucosaminyltransferase [K02563; EC 2.4.1.227]
* BAA_2136: D-alanyl-D-alanine carboxypeptidase family protein [K07260; EC 3.4.17.14]
* BAA_2585: D-alanyl-D-alanine carboxypeptidase family protein [K07260; EC 3.4.17.14]
* BAA_4766: D-alanyl-D-alanine carboxypeptidase family protein [K07260; EC 3.4.17.14]
* BAA_5116: D-alanyl-D-alanine carboxypeptidase family protein [K07260; EC 3.4.17.14]

The pathway described above: Vancomycin resistance - Bacillus anthracis A0248
KEGG pathway bai01502
Class: Human Diseases > Drug resistance: antimicrobial

Vancomycin (VCM) is a glycopeptide antibiotic agent that inhibits the synthesis of peptidolgycan in the production of bacterial cell walls. It is active in most Gram-positive bacteria and acts by binding to the D-Ala-D-Ala C-terminus of pentapeptide, thus blocking the addition of subunits to the peptidoglycan backbone. The resistance to VCM was first described among enterococci in the late 1980s in Europe. Subsequently, vancomycin-resistant enteococci (VRE) have been observed in many countries. The genes encoding resistance are carried on plasmids that can tranfer themselves from cell to cell and on tranponsons that can jump from plamids to the chromosome. Up to now, at least six resistance operon types are characterized, namely VanA, VanB, VanC, VanD, VanE and VanG. The VanA and VanB operons are detected on plasmids or in the chromosome, whereas the rest are found in the chromosome. In addition, Streptomyces, which is non-pathogenic, non-glycopeptide-producing actinomycete, also shows high-level resistance to VCM. In Streptomyces, novel genes (vanK and vanJ) are characterized with no counterparts found in the resistance clusters of pathogenic bacteria. The expression of vancomycin resistance pathway is induced by the VanS-VanR two component system, and D-Ala-D-Lac or D-Ala-D-Ser dipsipeptides are formed in place of D-Ala-D-Ala dipeptide. Thus, VCM cannot bind to pentadepsipeptide[D-Lac] or pentadepsipeptide[D-Ser]. The D-Ala-D-Lac variation shows high levels of resistance to VCM, especially in VanA type, wheras the D-Ala-D-Ser variation shows low levels of resistance. The modified pepidoglycan can interact with cross-linking enzymes (PBPs), thus cell wall is successfully formed.
